One subsystem of SRR9206066.asm1 (Gibbons-Lab/2021_microbiome_course_data), a genome-scale metabolic model of an organism or community that the file does not name: 39 reactions and 10 genes.
The model file names no subsystems; reactions are grouped by the subsystem or pathway that their identifiers have in BiGG, VMH, KEGG or MetaCyc, so a group may be only a fragment of its pathway.

reaction | equation | compartment | EC | gene rule | PMID
1,4-alpha-D-glucan transport via diffusion (extracellular to periplasm) irreversible | 1,4-alpha-D-glucan [extracellular space] → 1,4-alpha-D-glucan [periplasm] | several | 2.4.1.161 | - | -
2 5 diketo D gluconate transport via diffusion  extracellular to periplasm | 2,5-diketo-D-gluconate [extracellular space] ⇌ 2,5-diketo-D-gluconate [periplasm] | several | - | - | -
Ketogluconate transport via diffusion  extracellular to periplasm | 2-Dehydro-D-gluconate [extracellular space] ⇌ 2-Dehydro-D-gluconate [periplasm] | several | - | - | -
3-methylbutanoic acid transport via diffusion (extracellular to periplasm) | 3-Methylbutanoic acid [extracellular space] ⇌ 3-Methylbutanoic acid [periplasm] | several | - | - | -
Protocatechuate outher membrane transport | 3,4-Dihydroxybenzoate [extracellular space] ⇌ 3,4-Dihydroxybenzoate [periplasm] | several | - | - | -
4 Oxopentanoate transport via diffusion | 4 Oxopentanoate [extracellular space] ⇌ 4 Oxopentanoate [periplasm] | several | - | - | -
Ampicilin transport  extracellular | Ampicillin [extracellular space] ⇌ Ampicillin [periplasm] | several | - | - | -
L Carnosine transport via diffusion  extracellular to periplasm | L-Carnosine [extracellular space] ⇌ L-Carnosine [periplasm] | several | - | - | -
Chloramphenicol transport via TolC system | Chloramphenicol [periplasm] + H+ [periplasm] → Chloramphenicol [extracellular space] + H+ [cytosol] | several | - | k141_45_48 or (k141_38_184 and k141_51_30) or (k141_38_183 and k141_38_184 and k141_55_145) | -
Co transport via diffusion (extracellular to periplasm) | Carbon monoxide [extracellular space] ⇌ Carbon monoxide [periplasm] | several | - | none (spontaneous) | -
Doxorubicin transport via TolC system | Doxorubicin [periplasm] + H+ [periplasm] → Doxorubicin [extracellular space] + H+ [cytosol] | several | - | k141_38_184 and k141_51_30 | -
Ferric-dicitrate transport via ton system (extracellular) | Fe(III)dicitrate [extracellular space] + H+ [periplasm] → Fe(III)dicitrate [periplasm] + H+ [cytosol] | several | - | k141_39_106 | -
Fe-enterobactin transport via ton system (extracellular) | Fe-enterobactin [extracellular space] + H+ [periplasm] → Fe-enterobactin [periplasm] + H+ [cytosol] | several | - | k141_34_62 or k141_50_105 | -
Fusidic acid transport via TolC system | Fusidic acid [periplasm] + H+ [periplasm] → Fusidic acid [extracellular space] + H+ [cytosol] | several | - | k141_38_184 and k141_51_30 | -
Heptanoate transport via diffusion  extracellular to periplasm | Heptanoate [extracellular space] → Heptanoate [periplasm] | several | - | - | -
MaltoseMaltotriose transport via diffusion (extracellular to periplasm) irreversible | Maltose [extracellular space] → Maltose [periplasm] | several | - | - | -
1-O-methyl-Beta-D-glucuronate via diffusion (extracellular) | 1-O-methyl-Beta-D-glucuronate [extracellular space] ⇌ 1-O-methyl-Beta-D-glucuronate [periplasm] | several | - | - | -
M xylene  outer membrane porin transport | M-Xylene [extracellular space] ⇌ M-Xylene [periplasm] | several | - | - | -
Nitrogen exchange, diffusion (extra-organism to periplasm) | Nitrogen [extracellular space] ⇌ Nitrogen [periplasm] | several | - | - | -
7 Phenylheptanoic acid transport via diffusion  extracellular to periplasm | 7 Phenylheptanoic acid [extracellular space] → 7 Phenylheptanoic acid [periplasm] | several | - | - | -
6 Phenylhexanoic transport via diffusion  extracellular to periplasm | 6 Phenylhexanoic acid [extracellular space] → 6 Phenylhexanoic acid [periplasm] | several | - | - | -
8 Phenyloctanoic acid transport via diffusion  extracellular to periplasm | 8 Phenyloctanoic acid [extracellular space] → 8 Phenyloctanoic acid [periplasm] | several | - | - | -
5 Phenylvaleric acid transport via diffusion  extracellular to periplasm | 5 phenylvaleric acid [extracellular space] → 5 phenylvaleric acid [periplasm] | several | - | - | -
Pentanoate transport via diffusion (extracellular to periplasm) | Pentanoate [extracellular space] ⇌ Pentanoate [periplasm] | several | - | - | -
P xylene  outer membrane porin transport | P-methyltoluene [extracellular space] ⇌ P-methyltoluene [periplasm] | several | - | - | -
R 3 Hydroxy acid transport diffusion C70  extracellular to periplasm | 3 hydroxyheptanoic acid [periplasm] ⇌ 3 hydroxyheptanoic acid [extracellular space] | several | - | - | -
R 3 Hydroxyphenyl acid transport diffusion C50  extracellularperiplasm | 3 Hydroxy 5 phenylpentanoic acic [periplasm] ⇌ 3 Hydroxy 5 phenylpentanoic acic [extracellular space] | several | - | - | -
R 3 Hydroxyphenyl acid transport diffusion C60  extracellularperiplasm | 3 Hydroxy 6 phenylhexanoic acid [periplasm] ⇌ 3 Hydroxy 6 phenylhexanoic acid [extracellular space] | several | - | - | -
R 3 Hydroxyphenyl acid transport diffusion C70  extracellularperiplasm | 3 Hydroxy 7 phenylheptanoic acid [periplasm] ⇌ 3 Hydroxy 7 phenylheptanoic acid [extracellular space] | several | - | - | -
R 3 Hydroxyphenyl acid transport diffusion C80  extracellularperiplasm | 3 Hydroxy 8 phenyloctanoic acid [periplasm] ⇌ 3 Hydroxy 8 phenyloctanoic acid [extracellular space] | several | - | - | -
Salmochelin S4 Fe III transport via ton system extracellular | H+ [periplasm] + Salmochelin-S4-Fe-III [extracellular space] → H+ [cytosol] + Salmochelin-S4-Fe-III [periplasm] | several | - | k141_34_62 or k141_39_276 or k141_50_105 | -
Siroheme ton dependend transport system  extracellular to periplasm | H+ [periplasm] + Siroheme [extracellular space] → H+ [cytosol] + Siroheme [periplasm] | several | - | k141_46_8 | -
Trinitrotoluene transport via diffusion  extracellular to periplasm  irreversible | 2 4 6 Trinitrotoluene [extracellular space] → 2 4 6 Trinitrotoluene [periplasm] | several | - | - | -
Toluene  outer membrane porin transport | Toluene [extracellular space] ⇌ Toluene [periplasm] | several | - | - | -
Tetracycline transport via TolC system | H+ [periplasm] + Tetracycline [periplasm] → H+ [cytosol] + Tetracycline [extracellular space] | several | - | k141_45_48 or (k141_38_184 and k141_51_30) or (k141_38_183 and k141_38_184 and k141_55_145) | -
Novobiocin transport via diffusion (extracellular to periplasm) | Novobiocin [extracellular space] ⇌ Novobiocin [periplasm] | several | - | none (spontaneous) | -
Novobiocin transport via TolC system | H+ [periplasm] + Novobiocin [periplasm] → H+ [cytosol] + Novobiocin [extracellular space] | several | - | k141_38_184 and k141_51_30 | -
Protoheme transport irreversible out via diffusion (periplasm to extracellular) | Protoheme [periplasm] → Protoheme [extracellular space] | several | - | - | -
Heme ton dependend transport system  extracellular to periplasm | H+ [periplasm] + Protoheme [extracellular space] → H+ [cytosol] + Protoheme [periplasm] | several | - | k141_46_8 | -

Subsystem: Transport, Outer Membrane